Glycerolipid metabolism in an organism or community that the file does not name
Subsystem of GintestinalisAssemblageEP15 (maureencarey/paradigm), a genome-scale metabolic model of an organism or community that the file does not name. It holds 9 reactions and 4 genes.
The model file names no subsystems; reactions are grouped by the subsystem or pathway that their identifiers have in BiGG, VMH, KEGG or MetaCyc, so a group may be only a fragment of its pathway.

1. Alcohol dehydrogenase  glycerol  NADP (ALCD19y), EC 1.1.1.72, 1.1.1.2, 1.1.1.372, 1.1.1.21
   D-Glyceraldehyde + H+ + NADPH -> Glycerol + NADP+  (cytosol)
   Genes: GLP15_1649-t26_1-p1 or GLP15_3959-t26_1-p1

2. Glycerol dehydrogenase  NADP dependent (GLYCDy), EC 1.1.1.156
   Glycerol + NADP+ -> Dihydroxyacetone + H+ + NADPH  (cytosol)
   Genes: GLP15_1649-t26_1-p1

3. Long-chain acyl-CoA synthetase (18:1(11Z)) (FACOAL18111Z)
   ATP + CoA + Octadecenoate (n-C18:1) -> AMP + (11Z)-octadecenoyl-coa + Diphosphate  (cytosol)
   Genes: GLP15_2964-t26_1-p1

4. Glycerol-3-phosphate: acyl-coa acyltransferase (18:1(11Z)) (G3PAT181_1)
   Glycerol 3-phosphate + (11Z)-octadecenoyl-coa -> 1-octadec-11-enoyl-sn-glycerol 3-phosphate + CoA  (cytosol)
   Genes: GLP15_1652-t26_1-p1

5. Glycerol-3-phosphate: acyl-coa acyltransferase (16:0) (G3PAT160_1), EC 2.3.1.15
   Glycerol 3-phosphate + Palmitoyl-CoA (n-C16:0CoA) -> 1-hexadecanoyl-sn-glycerol 3-phosphate + CoA  (cytosol)
   Genes: GLP15_1652-t26_1-p1

6. Long-chain acyl-CoA synthetase (18:1(9Z)) (FACOAL181_1)
   ATP + CoA + Octadecenoate (18:1(9Z)) -> AMP + (9Z)-octadecenoyl-coa + Diphosphate  (cytosol)
   Genes: GLP15_2964-t26_1-p1

7. Glycerol-3-phosphate: acyl-coa acyltransferase (18:1(9Z)) (G3PAT1819Z)
   Glycerol 3-phosphate + (9Z)-octadecenoyl-coa -> 1-octadec-9-enoyl-sn-glycerol 3-phosphate + CoA  (cytosol)
   Genes: GLP15_1652-t26_1-p1

8. Long-chain acyl-CoA synthetase (18:0) (FACOAL180_1)
   ATP + CoA + Octadecanoate (n-C18:0) -> AMP + Octadecanoyl-coa + Diphosphate  (cytosol)
   Genes: GLP15_2964-t26_1-p1

9. Glycerol-3-phosphate: acyl-coa acyltransferase (18:0) (G3PAT180_1)
   Glycerol 3-phosphate + Octadecanoyl-coa -> 1-octadecanoyl-sn-glycerol 3-phosphate + CoA  (cytosol)
   Genes: GLP15_1652-t26_1-p1